Metabolic pathways - Methanobrevibacter arboriphilus (part 4 of 4)
KEGG pathway maro01100
Organism: Methanobrevibacter arboriphilus (Prokaryotes > Archaea > Methanobacteriota > Methanobrevibacter)
Genes are placed on KEGG's reference pathway by orthology. The organism may not use every step.
Only part of this genome's gene assignments is listed here.

Further reactions:
- Phosphoenolpyruvate <=> Enolpyruvoyl-2-diphospho-5'-guanosine. Phosphoenolpyruvate + GTP <=> Enolpyruvoyl-2-diphospho-5'-guanosine + Diphosphate (R12646, EC 2.7.7.105). Catalysed by 2-phospho-L-lactate/phosphoenolpyruvate guanylyltransferase: MarbSA_05020.
- Enolpyruvoyl-2-diphospho-5'-guanosine <=> Dehydro coenzyme F420-0. Enolpyruvoyl-2-diphospho-5'-guanosine + 7,8-Didemethyl-8-hydroxy-5-deazariboflavin <=> GMP + Dehydro coenzyme F420-0 (R12648, EC 2.7.8.28). Catalysed by LPPG:FO 2-phospho-L-lactate transferase: MarbSA_16660.
- 2-Oxoglutarate <=> Succinyl-CoA. 2-Oxoglutarate + CoA + NAD+ <=> Succinyl-CoA + CO2 + NADH + H+ (R08549, EC 1.2.1.105). Catalysed by dihydrolipoyl dehydrogenase: MarbSA_09400.
- D-Glutamate <=> D-Glutamine. D-Glutamine + H2O <=> D-Glutamate + Ammonia (R01579, EC 3.5.1.2). Catalysed by phosphoribosylformylglycinamidine synthase subunit PurQ / glutaminase: MarbSA_20050.
- 5'-Methylthioadenosine <=> 5'-S-Methyl-5'-thioinosine. 5'-Methylthioadenosine + H2O <=> 5'-S-Methyl-5'-thioinosine + Ammonia (R09660, EC 3.5.4.31). Catalysed by 5-methylthioadenosine/S-adenosylhomocysteine deaminase: MarbSA_11150.
- 5'-S-Methyl-5'-thioinosine <=> S-Methyl-5-thio-D-ribose 1-phosphate. 5'-S-Methyl-5'-thioinosine + Orthophosphate <=> Hypoxanthine + S-Methyl-5-thio-D-ribose 1-phosphate (R09668, EC 2.4.2.44). Catalysed by 5'-methylthioinosine phosphorylase: MarbSA_09760.
- Itaconate <=> Itaconyl-CoA. ATP + Itaconate + CoA <=> ADP + Orthophosphate + Itaconyl-CoA (R02404, EC 6.2.1.5). Catalysed by succinyl-CoA synthetase alpha subunit: MarbSA_01090; succinyl-CoA synthetase beta subunit: MarbSA_17100.
- 6-Deoxy-5-ketofructose 1-phosphate <=> 2-Amino-3,7-dideoxy-D-threo-hept-6-ulosonic acid. L-Aspartate 4-semialdehyde + 6-Deoxy-5-ketofructose 1-phosphate <=> 2-Amino-3,7-dideoxy-D-threo-hept-6-ulosonic acid + Hydroxypyruvaldehyde phosphate (R08568, EC 2.2.1.10). Catalysed by fructose-bisphosphate aldolase / 2-amino-3,7-dideoxy-D-threo-hept-6-ulosonate synthase: MarbSA_04640.
- 2-Amino-3,7-dideoxy-D-threo-hept-6-ulosonic acid <=> 3-Dehydroquinate. 2-Amino-3,7-dideoxy-D-threo-hept-6-ulosonic acid + H2O + NAD+ <=> 3-Dehydroquinate + Ammonia + NADH + H+ (R08569, EC 1.4.1.24). Catalysed by 3-dehydroquinate synthase II: MarbSA_04650.
- GTP <=> 3',5'-Cyclic GMP. GTP <=> 3',5'-Cyclic GMP + Diphosphate (R00434, EC 4.6.1.1). Catalysed by adenylate cyclase, class 2: MarbSA_10050.
- GMP <=> Guanosine. ATP + Guanosine <=> ADP + GMP (R01228, EC 2.7.1.73). Catalysed by nucleoside kinase: MarbSA_13460.
- Xanthosine 5'-phosphate <=> Xanthosine. Xanthosine 5'-phosphate + H2O <=> Xanthosine + Orthophosphate (R02719, EC 3.1.3.5). Catalysed by 5'/3'-nucleotidase: MarbSA_11760.
- dGTP <=> dGMP. dGTP + H2O <=> dGMP + Diphosphate (R01855, EC 3.6.1.-). Catalysed by XTP/dITP diphosphohydrolase: MarbSA_11610.
- Deoxyguanosine <=> dGMP. dGMP + H2O <=> Deoxyguanosine + Orthophosphate (R01968, EC 3.1.3.5). Catalysed by 5'/3'-nucleotidase: MarbSA_11760.
- GTP <=> 2-Amino-5-formylamino-6-(5-phospho-D-ribosylamino)pyrimidin-4(3H)-one. GTP + 3 H2O <=> 2-Amino-5-formylamino-6-(5-phospho-D-ribosylamino)pyrimidin-4(3H)-one + 2 Orthophosphate (R07306, EC 3.5.4.29). Catalysed by GTP cyclohydrolase IIa: MarbSA_16670.
- 2-Amino-5-formylamino-6-(5-phospho-D-ribosylamino)pyrimidin-4(3H)-one <=> 2,5-Diamino-6-(5-phospho-D-ribosylamino)pyrimidin-4(3H)-one. 2-Amino-5-formylamino-6-(5-phospho-D-ribosylamino)pyrimidin-4(3H)-one + H2O <=> 2,5-Diamino-6-(5-phospho-D-ribosylamino)pyrimidin-4(3H)-one + Formate (R09374, EC 3.5.1.102). Catalysed by 2-amino-5-formylamino-6-ribosylaminopyrimidin-4(3H)-one 5'-monophosphate deformylase: MarbSA_02670.
- GTP <=> 7,8-Dihydroneopterin 2',3'-cyclic phosphate. GTP + H2O <=> 7,8-Dihydroneopterin 2',3'-cyclic phosphate + Formate + Diphosphate (R10348, EC 3.5.4.39). Catalysed by GTP cyclohydrolase IV: MarbSA_15180.
- GTP <=> dGTP. GTP + Formate <=> dGTP + CO2 + H2O (R11633, EC 1.1.98.6). Catalysed by ribonucleoside-triphosphate reductase (formate): MarbSA_10770.
- L-Methionine <=> Methanethiol. O-Acetyl-L-homoserine + Methanethiol <=> L-Methionine + Acetate (R00651, EC 2.5.1.49). Catalysed by O-acetylhomoserine (thiol)-lyase: MarbSA_01540.
- AMP <=> Adenine. AMP + Diphosphate <=> Adenine + 5-Phospho-alpha-D-ribose 1-diphosphate (R00190, EC 2.4.2.7). Catalysed by adenine phosphoribosyltransferase: MarbSA_13280.
- ATP <=> 3',5'-Cyclic AMP. ATP <=> 3',5'-Cyclic AMP + Diphosphate (R00089, EC 4.6.1.1). Catalysed by adenylate cyclase, class 2: MarbSA_10050.
- dADP <=> dAMP. ATP + dAMP <=> ADP + dADP (R01547, EC 2.7.4.3). Catalysed by adenylate kinase: MarbSA_06460; adenylate kinase: MarbSA_09980.
- dAMP <=> Deoxyadenosine. dAMP + H2O <=> Deoxyadenosine + Orthophosphate (R02088, EC 3.1.3.5). Catalysed by 5'/3'-nucleotidase: MarbSA_11760.
- ATP <=> dATP. ATP + Formate <=> dATP + CO2 + H2O (R11634, EC 1.1.98.6). Catalysed by ribonucleoside-triphosphate reductase (formate): MarbSA_10770.
- 1-(5'-Phosphoribosyl)-5-amino-4-imidazolecarboxamide <=> 5-Amino-4-imidazolecarboxyamide. 1-(5'-Phosphoribosyl)-5-amino-4-imidazolecarboxamide + Diphosphate <=> 5-Amino-4-imidazolecarboxyamide + 5-Phospho-alpha-D-ribose 1-diphosphate (R04378, EC 2.4.2.7). Catalysed by adenine phosphoribosyltransferase: MarbSA_13280.
- IMP <=> Inosine. ATP + Inosine <=> ADP + IMP (R01131, EC 2.7.1.73). Catalysed by nucleoside kinase: MarbSA_13460.
- Hypoxanthine <=> Adenine. Adenine + H2O <=> Hypoxanthine + Ammonia (R01244, EC 3.5.4.2). Catalysed by adenine deaminase: ade (MarbSA_18450).
- 2-Oxobutanoate <=> Propanoyl-CoA. 2 Oxidized ferredoxin + 2-Oxobutanoate + CoA <=> 2 Reduced ferredoxin + Propanoyl-CoA + CO2 + 2 H+ (R01199, EC 1.2.7.1). Catalysed by pyruvate ferredoxin oxidoreductase alpha subunit: porA; pyruvate ferredoxin oxidoreductase beta subunit: MarbSA_08570; pyruvate ferredoxin oxidoreductase delta subunit: MarbSA_08550; pyruvate ferredoxin oxidoreductase gamma subunit: MarbSA_08540.
- (S)-3-Methyl-2-oxopentanoic acid <=> (S)-2-Methylbutanoyl-CoA. (S)-3-Methyl-2-oxopentanoic acid + CoA + 2 Oxidized ferredoxin <=> (S)-2-Methylbutanoyl-CoA + CO2 + 2 Reduced ferredoxin + H+ (R08567, EC 1.2.7.7). Catalysed by 2-oxoisovalerate ferredoxin oxidoreductase alpha subunit: MarbSA_03670; 2-oxoisovalerate ferredoxin oxidoreductase beta subunit: MarbSA_03660; 2-oxoisovalerate ferredoxin oxidoreductase delta subunit: MarbSA_03680.
- D-Fructose 1-phosphate <=> Glycerone phosphate. D-Fructose 1-phosphate <=> Glycerone phosphate + D-Glyceraldehyde (R02568, EC 4.1.2.13). Catalysed by fructose 1,6-bisphosphate aldolase/phosphatase: MarbSA_09160; fructose-bisphosphate aldolase / 2-amino-3,7-dideoxy-D-threo-hept-6-ulosonate synthase: MarbSA_04640.
- CMP <=> Cytidine. CMP + H2O <=> Cytidine + Orthophosphate (R00511, EC 3.1.3.5). Catalysed by 5'/3'-nucleotidase: MarbSA_11760.
- Uracil <=> Cytosine. Cytosine + H2O <=> Uracil + Ammonia (R00974, EC 3.5.4.1). Catalysed by cytosine/creatinine deaminase: MarbSA_10690.
- CMP <=> Cytidine. ATP + Cytidine <=> ADP + CMP (R00513, EC 2.7.1.213). Catalysed by nucleoside kinase: MarbSA_13460.
- CDP <=> CMP. ATP + CMP <=> ADP + CDP (R00512, EC 2.7.4.25). Catalysed by CMP/dCMP kinase: MarbSA_06430.
- dCTP <=> dUTP. dCTP + H2O <=> dUTP + Ammonia (R02325, EC 3.5.4.13). Catalysed by dCTP deaminase: MarbSA_07590.
- dUDP <=> dUMP. ATP + dUMP <=> ADP + dUDP (R02098, EC 2.7.4.9). Catalysed by dTMP kinase: MarbSA_08340.
- dUTP <=> UTP. UTP + Formate <=> dUTP + CO2 + H2O (R11635, EC 1.1.98.6). Catalysed by ribonucleoside-triphosphate reductase (formate): MarbSA_10770.
- CTP <=> dCTP. CTP + Formate <=> dCTP + CO2 + H2O (R11636, EC 1.1.98.6). Catalysed by ribonucleoside-triphosphate reductase (formate): MarbSA_10770.
- L-Serine <=> 5,10-Methylenetetrahydromethanopterin. L-Serine + 5,6,7,8-Tetrahydromethanopterin <=> 5,10-Methylenetetrahydromethanopterin + Glycine + H2O (R09099, EC 2.1.2.1). Catalysed by glycine hydroxymethyltransferase: MarbSA_12730.
- Protoporphyrin <=> Magnesium protoporphyrin. ATP + Protoporphyrin + Magnesium cation + H2O <=> ADP + Orthophosphate + Magnesium protoporphyrin + 2 H+ (R03877, EC 6.6.1.1). Catalysed by magnesium chelatase subunit D: MarbSA_01310; magnesium chelatase subunit I: MarbSA_01300.
- Hydroxyproline <=> L-1-Pyrroline-3-hydroxy-5-carboxylate. Hydroxyproline + NAD+ <=> L-1-Pyrroline-3-hydroxy-5-carboxylate + NADH + H+ (R03291, EC 1.5.1.2). Catalysed by pyrroline-5-carboxylate reductase: MarbSA_04430.
- Hydroxyproline <=> L-1-Pyrroline-3-hydroxy-5-carboxylate. Hydroxyproline + NADP+ <=> L-1-Pyrroline-3-hydroxy-5-carboxylate + NADPH + H+ (R03293, EC 1.5.1.2). Catalysed by pyrroline-5-carboxylate reductase: MarbSA_04430.
- alpha-D-Ribose 1-phosphate <=> D-Ribose 5-phosphate (R01057, EC 5.4.2.2). Catalysed by phosphomannomutase / phosphoglucomutase: MarbSA_09610.
- UMP <=> Uridine. UMP + H2O <=> Uridine + Orthophosphate (R00963, EC 3.1.3.5). Catalysed by 5'/3'-nucleotidase: MarbSA_11760.
- Riboflavin <=> FMN. CTP + Riboflavin <=> CDP + FMN (R08574, EC 2.7.1.161). Catalysed by riboflavin kinase, archaea type: MarbSA_11180.
- Thiamin diphosphate <=> Thiamin triphosphate. Thiamin diphosphate + ADP <=> Thiamin triphosphate + AMP (R11319, EC 2.7.4.3). Catalysed by adenylate kinase: MarbSA_06460.
- 1-Phosphatidyl-D-myo-inositol <=> Inositol 1-phosphate. 1-Phosphatidyl-D-myo-inositol + H2O <=> Inositol 1-phosphate + 1,2-Diacyl-sn-glycerol (R03332, EC 3.1.4.3). Catalysed by phospholipase C: MarbSA_12390.
- UDP-N-acetylmuramoyl-L-alanyl-D-glutamyl-6-carboxy-L-lysyl-D-alanyl-D-alanine <=> Undecaprenyl-diphospho-N-acetylmuramoyl-L-alanyl-D-glutamyl-meso-2,6-diaminopimeloyl-D-alanyl-D-alanine. UDP-N-acetylmuramoyl-L-alanyl-D-glutamyl-6-carboxy-L-lysyl-D-alanyl-D-alanine + di-trans,poly-cis-Undecaprenyl phosphate <=> UMP + Undecaprenyl-diphospho-N-acetylmuramoyl-L-alanyl-D-glutamyl-meso-2,6-diaminopimeloyl-D-alanyl-D-alanine (R05630, EC 2.7.8.13). Catalysed by phospho-N-acetylmuramoyl-pentapeptide-transferase: MarbSA_03840.
- Undecaprenyl-diphospho-N-acetylmuramoyl-L-alanyl-D-glutamyl-meso-2,6-diaminopimeloyl-D-alanyl-D-alanine <=> Undecaprenyl-diphospho-N-acetylmuramoyl-(N-acetylglucosamine)-L-alanyl-D-glutamyl-meso-2,6-diaminopimeloyl-D-alanyl-D-alanine. Undecaprenyl-diphospho-N-acetylmuramoyl-L-alanyl-D-glutamyl-meso-2,6-diaminopimeloyl-D-alanyl-D-alanine + UDP-N-acetyl-alpha-D-glucosamine <=> Undecaprenyl-diphospho-N-acetylmuramoyl-(N-acetylglucosamine)-L-alanyl-D-glutamyl-meso-2,6-diaminopimeloyl-D-alanyl-D-alanine + UDP (R05032, EC 2.4.1.227). Catalysed by UDP-N-acetylglucosamine--N-acetylmuramyl-(pentapeptide) pyrophosphoryl-undecaprenol N-acetylglucosamine transferase: MarbSA_09420.
- 3-Hydroxyanthranilate <=> Cinnavalininate. 2 3-Hydroxyanthranilate + 4 Oxygen <=> Cinnavalininate + 2 Superoxide + 2 Hydrogen peroxide + 2 H+ (R02670, EC 1.11.1.6). Catalysed by catalase: katA (MarbSA_10960).
- Nicotinate D-ribonucleotide <=> Nicotinate D-ribonucleoside. Nicotinate D-ribonucleotide + H2O <=> Nicotinate D-ribonucleoside + Orthophosphate (R03346, EC 3.1.3.5). Catalysed by 5'/3'-nucleotidase: MarbSA_11760.
- NAD+ <=> NADP+. ATP + NAD+ <=> ADP + NADP+ (R00104, EC 2.7.1.23). Catalysed by NAD+ kinase: MarbSA_18370.
- NAD+ <=> Nicotinamide. NAD+ + Histone N6-acetyl-L-lysine + H2O <=> Nicotinamide + Histone-L-lysine + O-Acetyl-ADP-ribose + H+ (R10633, EC 2.3.1.286). Catalysed by NAD-dependent protein deacetylase/lipoamidase: sir2 (MarbSA_10070).
- NAD+ <=> Nicotinamide. NAD+ + Protein N6-acetyl-L-lysine + H2O <=> Nicotinamide + Protein lysine + O-Acetyl-ADP-ribose + H+ (R10634, EC 2.3.1.286). Catalysed by NAD-dependent protein deacetylase/lipoamidase: sir2.
- dCDP <=> dCMP. ATP + dCMP <=> ADP + dCDP (R01665, EC 2.7.4.25). Catalysed by CMP/dCMP kinase: MarbSA_06430.
- 4-Methyl-2-oxopentanoate <=> 3-Methylbutanoyl-CoA. 4-Methyl-2-oxopentanoate + CoA + 2 Oxidized ferredoxin <=> 3-Methylbutanoyl-CoA + CO2 + 2 Reduced ferredoxin + H+ (R08566, EC 1.2.7.7). Catalysed by 2-oxoisovalerate ferredoxin oxidoreductase alpha subunit: MarbSA_03670; 2-oxoisovalerate ferredoxin oxidoreductase beta subunit: MarbSA_03660; 2-oxoisovalerate ferredoxin oxidoreductase delta subunit: MarbSA_03680.
- Formylmethanofuran <=> Formate. Formylmethanofuran + H2O <=> Formate + Methanofuran (R08060, EC 1.2.7.12). Catalysed by formylmethanofuran dehydrogenase subunit A: MarbSA_13650; formylmethanofuran dehydrogenase subunit B: fwdB; formylmethanofuran dehydrogenase subunit C: MarbSA_13660; formylmethanofuran dehydrogenase subunit D: MarbSA_13630; 4Fe-4S ferredoxin: MarbSA_13600; 4Fe-4S ferredoxin: MarbSA_07900, MarbSA_13610; 4Fe-4S ferredoxin: MarbSA_13620; formylmethanofuran dehydrogenase subunit E: MarbSA_09410.
- Formate <=> CO2. Formate + Coenzyme F420 <=> CO2 + Reduced coenzyme F420 (R10797, EC 1.17.98.3). Catalysed by formate dehydrogenase (coenzyme F420) beta subunit: MarbSA_13570; formate dehydrogenase (coenzyme F420) alpha subunit: MarbSA_13560.
- Links Coenzyme M + 5-Methyl-H4SPT and 2-(Methylthio)ethanesulfonate + Tetrahydrosarcinapterin. 5-Methyl-H4SPT + Coenzyme M + 2 Sodium cation(side 1) <=> Tetrahydrosarcinapterin + 2-(Methylthio)ethanesulfonate + 2 Sodium cation(side 2) (R12291, EC 7.2.1.4). Catalysed by tetrahydromethanopterin S-methyltransferase subunit A: MarbSA_15470; tetrahydromethanopterin S-methyltransferase subunit B: MarbSA_15460; tetrahydromethanopterin S-methyltransferase subunit C: MarbSA_15450; tetrahydromethanopterin S-methyltransferase subunit D: MarbSA_15440; tetrahydromethanopterin S-methyltransferase subunit E: MarbSA_15430; tetrahydromethanopterin S-methyltransferase subunit F: MarbSA_15480; tetrahydromethanopterin S-methyltransferase subunit G: MarbSA_15490; tetrahydromethanopterin S-methyltransferase subunit H: MarbSA_15500.
- Indole <=> L-Tryptophan. L-Serine + Indole <=> L-Tryptophan + H2O (R00674, EC 4.2.1.20). Catalysed by tryptophan synthase alpha chain: trpA; tryptophan synthase beta chain: MarbSA_10710; tryptophan synthase beta chain: MarbSA_11500.
- O-Phospho-L-serine <=> L-Cysteine. O-Phospho-L-serine + Hydrogen sulfide <=> L-Cysteine + Orthophosphate (R07274, EC 2.5.1.47). Catalysed by cysteine synthase: MarbSA_01500.
- Thymidine <=> dTMP. dTMP + H2O <=> Thymidine + Orthophosphate (R01569, EC 3.1.3.5). Catalysed by 5'/3'-nucleotidase: MarbSA_11760.
- Biotin <=> Biotinyl-5'-AMP. ATP + Biotin <=> Diphosphate + Biotinyl-5'-AMP (R01074, EC 6.3.4.15). Catalysed by BirA family transcriptional regulator, biotin operon repressor / biotin---[acetyl-CoA-carboxylase] ligase: MarbSA_06760.
- Biotinyl-5'-AMP <=> Holo-[carboxylase]. Biotinyl-5'-AMP + Apo-[carboxylase] <=> AMP + Holo-[carboxylase] (R05145, EC 6.3.4.15). Catalysed by BirA family transcriptional regulator, biotin operon repressor / biotin---[acetyl-CoA-carboxylase] ligase: MarbSA_06760.
- HCO3- <=> CO2. HCO3- + H+ <=> CO2 + H2O (R10092, EC 4.2.1.1). Catalysed by carbonic anhydrase: MarbSA_10110; carbonic anhydrase: MarbSA_09650.
- S-Adenosyl-L-homocysteine <=> S-Inosyl-L-homocysteine. S-Adenosyl-L-homocysteine + H2O <=> S-Inosyl-L-homocysteine + Ammonia (R00193, EC 3.5.4.28). Catalysed by 5-methylthioadenosine/S-adenosylhomocysteine deaminase: MarbSA_11150.
- S-Inosyl-L-homocysteine <=> L-Homocysteine. S-Inosyl-L-homocysteine + H2O <=> Inosine + L-Homocysteine (R12588, EC 3.13.1.9). Catalysed by S-inosyl-L-homocysteine hydrolase: MarbSA_13760.
- Reduced FMN <=> Prenylated FMNH2. Dimethylallyl phosphate + Reduced FMN <=> Prenylated FMNH2 + Orthophosphate (R11225, EC 2.5.1.129). Catalysed by flavin prenyltransferase: MarbSA_00430.
- 5,6,7,8-Tetrahydromethanopterin + Formaldehyde <=> 5,10-Methylenetetrahydromethanopterin. 5,6,7,8-Tetrahydromethanopterin + Formaldehyde <=> 5,10-Methylenetetrahydromethanopterin + H2O (R08058, EC 4.2.1.147). Catalysed by bifunctional enzyme Fae/Hps: MarbSA_11880.
- Methylamine <=> N-Methyl-L-glutamate. Methylamine + L-Glutamate <=> Ammonia + N-Methyl-L-glutamate (R01586, EC 2.1.1.21). Catalysed by methylamine---glutamate N-methyltransferase subunit A: MarbSA_20320; methylamine---glutamate N-methyltransferase subunit C: MarbSA_20340.
- Molybdoenzyme molybdenum cofactor <=> Guanylyl molybdenum cofactor. Molybdoenzyme molybdenum cofactor + GTP <=> Guanylyl molybdenum cofactor + Diphosphate (R11581, EC 2.7.7.77). Catalysed by molybdenum cofactor guanylyltransferase: MarbSA_00760.
- Molybdoenzyme molybdenum cofactor <=> Cytidylyl molybdenum cofactor. Molybdoenzyme molybdenum cofactor + CTP <=> Cytidylyl molybdenum cofactor + Diphosphate (R11582, EC 2.7.7.76). Catalysed by molybdenum cofactor cytidylyltransferase: MarbSA_02160.
- Propanoate <=> Propanoyl-CoA. ATP + Propanoate + CoA <=> AMP + Diphosphate + Propanoyl-CoA (R00925, EC 6.2.1.1). Catalysed by acetyl-CoA synthetase: MarbSA_03690, MarbSA_03710, MarbSA_19620.
- Creatinine <=> N-Methylhydantoin. Creatinine + H2O <=> N-Methylhydantoin + Ammonia (R02922, EC 3.5.4.21). Catalysed by cytosine/creatinine deaminase: MarbSA_10690.
- UDP-L-arabinose <=> UDP-L-arabinofuranose (R09009, EC 5.4.99.9). Catalysed by UDP-galactopyranose mutase: MarbSA_20130.
- sn-Glycerol 3-phosphate <=> Glycerone phosphate. sn-Glycerol 3-phosphate + NAD+ <=> Glycerone phosphate + NADH + H+ (R00842, EC 1.1.1.94). Catalysed by glycerol-3-phosphate dehydrogenase (NAD(P)+): MarbSA_12230.
- sn-Glycerol 3-phosphate <=> Glycerone phosphate. sn-Glycerol 3-phosphate + NADP+ <=> Glycerone phosphate + NADPH + H+ (R00844, EC 1.1.1.94). Catalysed by glycerol-3-phosphate dehydrogenase (NAD(P)+): MarbSA_12230.
- D-Glucose 6-phosphate <=> 1D-myo-Inositol 3-phosphate (R07324, EC 5.5.1.4). Catalysed by myo-inositol-1-phosphate synthase: MarbSA_16090.
- L-Asparagine <=> L-Aspartate. ATP + L-Aspartate + L-Glutamine + H2O <=> AMP + Diphosphate + L-Asparagine + L-Glutamate (R00578, EC 6.3.5.4). Catalysed by asparagine synthase (glutamine-hydrolysing): MarbSA_01580, MarbSA_12560.
- ITP <=> IMP. ITP + H2O <=> IMP + Diphosphate (R00720, EC 3.6.1.66). Catalysed by XTP/dITP diphosphohydrolase: MarbSA_11610.
- ITP <=> IDP. ATP + IDP <=> ADP + ITP (R00722, EC 2.7.4.6). Catalysed by nucleoside-diphosphate kinase: MarbSA_20460.
- O-Acetyl-L-homoserine <=> L-Homocysteine. O-Acetyl-L-homoserine + Hydrogen sulfide <=> L-Homocysteine + Acetate (R01287, EC 2.5.1.49). Catalysed by O-acetylhomoserine (thiol)-lyase: MarbSA_01540.
- 5-Methylcytosine <=> Thymine. 5-Methylcytosine + H2O <=> Thymine + Ammonia (R01411, EC 3.5.4.1). Catalysed by cytosine/creatinine deaminase: MarbSA_10690.
- Deoxycytidine <=> dCMP. dCMP + H2O <=> Deoxycytidine + Orthophosphate (R01664, EC 3.1.3.5). Catalysed by 5'/3'-nucleotidase: MarbSA_11760.
- O-Acetyl-L-homoserine <=> L-Homoserine. Acetyl-CoA + L-Homoserine <=> CoA + O-Acetyl-L-homoserine (R01776, EC 2.3.1.31). Catalysed by homoserine O-acetyltransferase/O-succinyltransferase: MarbSA_01550, MarbSA_03920, MarbSA_07840.
- O-Acetyl-L-homoserine <=> L-Homocysteine. O-Acetyl-L-homoserine + Thiosulfate + Thioredoxin + H+ <=> L-Homocysteine + Sulfite + Thioredoxin disulfide + Acetate (R02026). Catalysed by O-acetylhomoserine (thiol)-lyase: MarbSA_01540.
- (S)-Lactaldehyde <=> (S)-Lactate. (S)-Lactaldehyde + NAD+ + H2O <=> (S)-Lactate + NADH + H+ (R01446, EC 1.2.1.22). Catalysed by lactaldehyde dehydrogenase: MarbSA_17530.
- Nicotinamide-beta-riboside <=> Nicotinamide D-ribonucleotide. Nicotinamide D-ribonucleotide + H2O <=> Nicotinamide-beta-riboside + Orthophosphate (R02323, EC 3.1.3.5). Catalysed by 5'/3'-nucleotidase: MarbSA_11760.
- Nicotinamide D-ribonucleotide <=> NAD+. ATP + Nicotinamide D-ribonucleotide <=> Diphosphate + NAD+ (R00137, EC 2.7.7.1). Catalysed by nicotinamide-nucleotide adenylyltransferase: MarbSA_00800.
- Deoxyuridine <=> dUMP. dUMP + H2O <=> Deoxyuridine + Orthophosphate (R02102, EC 3.1.3.5). Catalysed by 5'/3'-nucleotidase: MarbSA_11760.
- (R)-S-Lactoylglutathione <=> Methylglyoxal. (R)-S-Lactoylglutathione <=> Glutathione + Methylglyoxal (R02530, EC 4.4.1.5). Catalysed by lactoylglutathione lyase: MarbSA_07820.
- 2-Deoxy-D-ribose 5-phosphate <=> D-Glyceraldehyde 3-phosphate. 2-Deoxy-D-ribose 5-phosphate <=> D-Glyceraldehyde 3-phosphate + Acetaldehyde (R01066, EC 4.1.2.4). Catalysed by deoxyribose-phosphate aldolase: deoC (MarbSA_18940).
- UDP-N-acetylmuramoyl-L-alanine <=> UDP-N-acetylmuramoyl-L-alanyl-D-glutamate. ATP + UDP-N-acetylmuramoyl-L-alanine + D-Glutamate <=> ADP + Orthophosphate + UDP-N-acetylmuramoyl-L-alanyl-D-glutamate (R02783, EC 6.3.2.9). Catalysed by UDP-N-acetylmuramoylalanine--D-glutamate ligase: MarbSA_02270.
- UDPMurNAc(oyl-L-Ala-D-gamma-Glu-L-Lys-D-Ala-D-Ala) <=> MurAc(oyl-L-Ala-D-gamma-Glu-L-Lys-D-Ala-D-Ala)-diphospho-undecaprenol. UDPMurNAc(oyl-L-Ala-D-gamma-Glu-L-Lys-D-Ala-D-Ala) + di-trans,poly-cis-Undecaprenyl phosphate <=> UMP + MurAc(oyl-L-Ala-D-gamma-Glu-L-Lys-D-Ala-D-Ala)-diphospho-undecaprenol (R05629, EC 2.7.8.13). Catalysed by phospho-N-acetylmuramoyl-pentapeptide-transferase: MarbSA_03840.
- MurAc(oyl-L-Ala-D-gamma-Glu-L-Lys-D-Ala-D-Ala)-diphospho-undecaprenol <=> Undecaprenyl-diphospho-N-acetylmuramoyl-(N-acetylglucosamine)-L-alanyl-gamma-D-glutamyl-L-lysyl-D-alanyl-D-alanine. MurAc(oyl-L-Ala-D-gamma-Glu-L-Lys-D-Ala-D-Ala)-diphospho-undecaprenol + UDP-N-acetyl-alpha-D-glucosamine <=> Undecaprenyl-diphospho-N-acetylmuramoyl-(N-acetylglucosamine)-L-alanyl-gamma-D-glutamyl-L-lysyl-D-alanyl-D-alanine + UDP (R05662, EC 2.4.1.227). Catalysed by UDP-N-acetylglucosamine--N-acetylmuramyl-(pentapeptide) pyrophosphoryl-undecaprenol N-acetylglucosamine transferase: MarbSA_09420.
- Undecaprenyl-diphospho-N-acetylmuramoyl-(N-acetylglucosamine)-L-alanyl-gamma-D-glutamyl-L-lysyl-D-alanyl-D-alanine <=> Undecaprenyl-diphospho-N-acetylmuramoyl-(N-acetylglucosamine)-L-alanyl-D-isoglutaminyl-L-lysyl-D-alanyl-D-alanine. ATP + Undecaprenyl-diphospho-N-acetylmuramoyl-(N-acetylglucosamine)-L-alanyl-gamma-D-glutamyl-L-lysyl-D-alanyl-D-alanine + Ammonia <=> ADP + Orthophosphate + Undecaprenyl-diphospho-N-acetylmuramoyl-(N-acetylglucosamine)-L-alanyl-D-isoglutaminyl-L-lysyl-D-alanyl-D-alanine (R05030, EC 6.3.5.13). Catalysed by lipid II isoglutaminyl synthase (glutamine-hydrolysing): MarbSA_18070; lipid II isoglutaminyl synthase (glutamine-hydrolysing): MarbSA_18060.
- XTP <=> Xanthosine 5'-phosphate. XTP + H2O <=> Xanthosine 5'-phosphate + Diphosphate (R02720, EC 3.6.1.66). Catalysed by XTP/dITP diphosphohydrolase: MarbSA_11610.
- Reduced coenzyme F420 <=> Coenzyme F420. Coenzyme F420 + Hydrogen <=> Reduced coenzyme F420 (R03025, EC 1.12.98.1). Catalysed by coenzyme F420 hydrogenase subunit alpha: MarbSA_10410; coenzyme F420 hydrogenase subunit beta: MarbSA_01980, MarbSA_10380; coenzyme F420 hydrogenase subunit delta: MarbSA_10400; coenzyme F420 hydrogenase subunit gamma: MarbSA_10390.
- UDP-N-acetylmuramoyl-L-alanine <=> UDP-N-acetylmuramate. ATP + UDP-N-acetylmuramate + L-Alanine <=> ADP + Orthophosphate + UDP-N-acetylmuramoyl-L-alanine (R03193, EC 6.3.2.8). Catalysed by UDP-N-acetylmuramate--alanine ligase: MarbSA_03830.
- 2-Carboxy-2,5-dihydro-5-oxofuran-2-acetate <=> 2-Oxo-2,3-dihydrofuran-5-acetate. 2-Carboxy-2,5-dihydro-5-oxofuran-2-acetate <=> 2-Oxo-2,3-dihydrofuran-5-acetate + CO2 (R03470, EC 4.1.1.44). Catalysed by 4-carboxymuconolactone decarboxylase: MarbSA_04570, MarbSA_13490.
- 3'-AMP <=> Adenosine. 3'-AMP + H2O <=> Adenosine + Orthophosphate (R01562, EC 3.1.3.6). Catalysed by 5'/3'-nucleotidase: MarbSA_11760.
- 3'-UMP <=> Uridine. 3'-UMP + H2O <=> Uridine + Orthophosphate (R01877, EC 3.1.3.6). Catalysed by 5'/3'-nucleotidase: MarbSA_11760.
- Carbamate <=> Carbamoyl phosphate. ATP + Carbamate <=> ADP + Carbamoyl phosphate (R01395, EC 6.3.5.5). Catalysed by carbamoyl-phosphate synthase large subunit: carB; carbamoyl-phosphate synthase small subunit: MarbSA_17380.
- L-Selenocysteine <=> L-Alanine + Hydrogen selenide. L-Selenocysteine + Reduced acceptor <=> Hydrogen selenide + L-Alanine + Acceptor (R03599, EC 4.4.1.16). Catalysed by cysteine desulfurase / selenocysteine lyase: MarbSA_12290.
- Selenophosphoric acid <=> L-Selenocysteinyl-tRNA(Sec). L-Seryl-tRNA(Sec) + Selenophosphoric acid <=> L-Selenocysteinyl-tRNA(Sec) + Orthophosphate (R08219, EC 2.9.1.1). Catalysed by L-seryl-tRNA(Ser) seleniumtransferase: MarbSA_06770.
- Glutaminyl-tRNA <=> L-Glutamyl-tRNA(Gln). Glutaminyl-tRNA + L-Glutamate + Orthophosphate + ADP <=> L-Glutamyl-tRNA(Gln) + L-Glutamine + ATP + H2O (R03905, EC 6.3.5.7). Catalysed by aspartyl-tRNA(Asn)/glutamyl-tRNA(Gln) amidotransferase subunit A: MarbSA_11280; aspartyl-tRNA(Asn)/glutamyl-tRNA(Gln) amidotransferase subunit B: MarbSA_10230; aspartyl-tRNA(Asn)/glutamyl-tRNA(Gln) amidotransferase subunit C: MarbSA_01620; glutamyl-tRNA(Gln) amidotransferase subunit E: MarbSA_03640; glutamyl-tRNA(Gln) amidotransferase subunit D: MarbSA_03650.
- 3'-CMP <=> Cytidine. 3'-CMP + H2O <=> Cytidine + Orthophosphate (R02370, EC 3.1.3.6). Catalysed by 5'/3'-nucleotidase: MarbSA_11760.
- O-1-Alk-1-enyl-2-acyl-sn-glycero-3-phosphoethanolamine <=> 1-Alkenyl-2-acylglycerol. O-1-Alk-1-enyl-2-acyl-sn-glycero-3-phosphoethanolamine + H2O <=> 1-Alkenyl-2-acylglycerol + Ethanolamine phosphate (R07381, EC 3.1.4.3). Catalysed by phospholipase C: MarbSA_12390.
- L-Selenocystathionine <=> Selenohomocysteine. L-Selenocystathionine + H2O <=> Selenohomocysteine + Ammonia + Pyruvate (R04941, EC 4.4.1.13). Catalysed by cysteine-S-conjugate beta-lyase: MarbSA_19340.
- Selenohomocysteine <=> L-Selenomethionine. Selenohomocysteine + 5-Methyltetrahydropteroyltri-L-glutamate <=> L-Selenomethionine + Tetrahydropteroyltri-L-glutamate (R09365, EC 2.1.1.14). Catalysed by 5-methyltetrahydropteroyltriglutamate--homocysteine methyltransferase: MarbSA_19870.
- L-Selenomethionine <=> Selenomethionyl-tRNA(Met). ATP + L-Selenomethionine + tRNA(Met) <=> AMP + Diphosphate + Selenomethionyl-tRNA(Met) (R04773, EC 6.1.1.10). Catalysed by methionyl-tRNA synthetase: MarbSA_04880.
- Guanosine 3'-phosphate <=> Guanosine. Guanosine 3'-phosphate + H2O <=> Guanosine + Orthophosphate (R02148, EC 3.1.3.6). Catalysed by 5'/3'-nucleotidase: MarbSA_11760.
- Cobalt-precorrin 3 <=> Cobalt-precorrin 4. Cobalt-precorrin 3 + S-Adenosyl-L-methionine <=> Cobalt-precorrin 4 + S-Adenosyl-L-homocysteine (R05809, EC 2.1.1.131). Catalysed by precorrin-3B C17-methyltransferase / cobalt-factor III methyltransferase: MarbSA_12060.
- Propan-2-ol <=> Acetone. Acetone + NADPH + H+ <=> Propan-2-ol + NADP+ (R01550, EC 1.1.1.80). Catalysed by isopropanol dehydrogenase (NADP+): MarbSA_04680, MarbSA_15090.
- (S)-2-Aminobutanoate <=> 2-Oxobutanoate. (S)-2-Aminobutanoate + 2-Oxoglutarate <=> 2-Oxobutanoate + L-Glutamate (R10991, EC 2.6.1.42). Catalysed by branched-chain amino acid aminotransferase: MarbSA_11660.

Other genes on the map:
- MarbSA_00810: ABC transporter ATP-binding protein [K00400]
- MarbSA_16690: methyl coenzyme M reductase system, component A2 [K00400]
- MarbSA_17930: ATP synthase subunit A [K02117; EC 7.1.2.2, 7.2.2.1]
- MarbSA_17900: ATP synthase subunit E [K02121]
- MarbSA_17880: ATP synthase subunit I [K02123]
- MarbSA_15400: methyl-coenzyme M reductase [K03421]
- MarbSA_15390: methyl-coenzyme M reductase [K03422]
- MarbSA_18440: TIGR00300 family protein [K28013; EC 4.3.1.12]

Modules complete in this genome:
- Lysine biosynthesis, DAP dehydrogenase pathway, aspartate => lysine (M00526)
- Lysine biosynthesis, DAP aminotransferase pathway, aspartate => lysine (M00527)
- Valine/isoleucine biosynthesis, pyruvate => valine / 2-oxobutanoate => isoleucine (M00019)
- Cysteine biosynthesis, serine => cysteine (M00021)
- Coenzyme M biosynthesis (M00358)
- Methanogenesis, methanol => methane (M00356)
- Methanogenesis, acetate => methane (M00357)
- C10-C20 isoprenoid biosynthesis, bacteria (M00364)
- C10-C20 isoprenoid biosynthesis, archaea (M00365)
- Ornithine biosynthesis, glutamate => ornithine (M00028)
- Adenine ribonucleotide biosynthesis, IMP => ADP,ATP (M00049)
- De novo pyrimidine biosynthesis, glutamine (+ PRPP) => UMP (M00051)
- Pyrimidine ribonucleotide biosynthesis, UMP => UDP/UTP,CDP/CTP (M00052)
- PRPP biosynthesis, ribose-5P => PRPP (M00005)
- F420 biosynthesis, archaea (M00378)
- Isoleucine biosynthesis, pyruvate => 2-oxobutanoate (M00535)
- Acetyl-CoA pathway, CO2 => acetyl-CoA (M00422)
- 2-Oxocarboxylic acid chain extension, 2-oxoglutarate => 2-oxoadipate => 2-oxopimelate => 2-oxosuberate (M00608)
- Methanogenesis, CO2 => methane (M00567)
- V/A-type ATPase, prokaryotes (M00159)
- Pentose phosphate pathway, archaea, fructose-6P => ribose-5P (M00580)
- Leucine biosynthesis, 2-oxoisovalerate => 2-oxoisocaproate (M00432)
- Pyruvate oxidation, pyruvate => acetyl-CoA (M00307)
- Nitrogen fixation, nitrogen => ammonia (M00175)
- C5 isoprenoid biosynthesis, mevalonate pathway, archaea (M00849)
- Arginine biosynthesis, ornithine => arginine (M00844)
- dTDP-L-Rha biosynthesis, Glc-1P => dTDP-L-Rha (M00793)
- Molybdenum cofactor biosynthesis, GTP => molybdenum cofactor (M00880)
- UDP-GlcNAc biosynthesis, prokaryotes, Fru-6P => UDP-GlcNAc (M00909)
- Pyridoxal phosphate biosynthesis, R5P + glyceraldehyde-3P + glutamine => pyridoxal-P (M00916)
- Thiamine salvage pathway, HMP/HET => TMP (M00899)
- Cobalamin biosynthesis, anaerobic, uroporphyrinogen III => sirohydrochlorin => cobyrinate a,c-diamide (M00924)
- UDP-ManNAcA biosynthesis, UDP-GlcNAc => UDP-ManNAcA (M01014)
- UDP-Galf biosynthesis, UDP-Glc => UDP-Galf (M01004)

Related pathways:
- Glycolysis / Gluconeogenesis; Citrate cycle (TCA cycle); Pentose phosphate pathway; Pentose and glucuronate interconversions; Fructose and mannose metabolism; Galactose metabolism; Fatty acid degradation; Oxidative phosphorylation; Arginine biosynthesis; Purine metabolism; Pyrimidine metabolism; Alanine, aspartate and glutamate metabolism; Glycine, serine and threonine metabolism; Monobactam biosynthesis; Cysteine and methionine metabolism; Valine, leucine and isoleucine degradation; Valine, leucine and isoleucine biosynthesis; Lysine biosynthesis; Lysine degradation; Arginine and proline metabolism; Histidine metabolism; Tyrosine metabolism; Phenylalanine metabolism; Benzoate degradation; Tryptophan metabolism; Phenylalanine, tyrosine and tryptophan biosynthesis; Novobiocin biosynthesis; beta-Alanine metabolism; Taurine and hypotaurine metabolism; Selenocompound metabolism; D-Amino acid metabolism; Starch and sucrose metabolism; Amino sugar and nucleotide sugar metabolism; Streptomycin biosynthesis; Polyketide sugar unit biosynthesis; Acarbose and validamycin biosynthesis; Exopolysaccharide biosynthesis; Teichoic acid biosynthesis; Inositol phosphate metabolism; Glycerophospholipid metabolism; Pyruvate metabolism; Glyoxylate and dicarboxylate metabolism; Nitrotoluene degradation; Propanoate metabolism; Butanoate metabolism; C5-Branched dibasic acid metabolism; One carbon pool by folate; Methane metabolism; Carbon fixation by Calvin cycle; Other carbon fixation pathways; Thiamine metabolism; Riboflavin metabolism; Vitamin B6 metabolism; Nicotinate and nicotinamide metabolism; Pantothenate and CoA biosynthesis; Biotin metabolism; Lipoic acid metabolism; Folate biosynthesis; Porphyrin metabolism; Terpenoid backbone biosynthesis; Nitrogen metabolism; Sulfur metabolism; Biosynthesis of various plant secondary metabolites
